Transport in Mycoplasmoides genitalium G37
Subsystem of Whole Cell 2015 - Metabolism (dagwa/wholecell-metabolism), a genome-scale metabolic model of Mycoplasmoides genitalium G37. It holds 128 reactions and 49 genes.
The model file names no subsystems; reactions are grouped by the subsystem or pathway that their identifiers have in BiGG, VMH, KEGG or MetaCyc, so a group may be only a fragment of its pathway.

reaction | equation | compartment | EC | gene rule | PMID
1-hexadec-7-enoyl-sn-glycerol 3-phosphate O-acyltransferase (n-C16:1) | 1-hexadecanoyl-sn-glycerol 3-phosphate [cytosol] + cis-hexadec-9-enoyl-[acyl-carrier protein] (n-C16:1) [cytosol] <-> 2 hydrogen ion [cytosol] + holo acyl carrier protein [cytosol] + 1,2-dihexadec-9-enoyl-sn-glycerol 3-phosphate [membrane] | several | - | MG_212 | -
ATP synthase (four protons for one ATP) (periplasm) | ADP [cytosol] + phosphate [cytosol] + 4 hydrogen ion [extracellular] <-> ATP [cytosol] + 3 hydrogen ion [cytosol] + H2O [cytosol] | several | - | MG_405 and MG_404 and MG_403 and MG_402 and MG_401 and MG_398 and MG_399 and MG_400 | -
CDP-diacylglycerol synthetase (n-C16:0) | CTP [cytosol] + hydrogen ion [cytosol] + 1,2-dihexadecanoyl-sn-glycerol 3-phosphate [membrane] <-> diphosphate [cytosol] + CDP-1,2-dihexadecanoylglycerol [membrane] | several | - | MG_437 | -
Phosphatidylglycerol synthase (n-C16:0) | Glycerol 3-phosphate [cytosol] + CDP-1,2-dihexadecanoylglycerol [membrane] <-> CMP [cytosol] + 2 hydrogen ion [cytosol] + Phosphatidylglycerophosphate (dihexadecanoyl, n-C16:0) [membrane] | several | - | MG_114 | -
CDP-diacylglycerol synthetase (n-C16:1) | CTP [cytosol] + hydrogen ion [cytosol] + 1,2-dihexadec-9-enoyl-sn-glycerol 3-phosphate [membrane] <-> diphosphate [cytosol] + CDP-1,2-dihexadec-9-enoylglycerol [membrane] | several | - | MG_437 | -
Phosphatidylglycerol synthase (n-C16:1) | Glycerol 3-phosphate [cytosol] + CDP-1,2-dihexadec-9-enoylglycerol [membrane] <-> CMP [cytosol] + 2 hydrogen ion [cytosol] + Phosphatidylglycerophosphate (dihexadec-9-enoyl, n-C16:1) [membrane] | several | - | MG_114 | -
CDP-diacylglycerol synthetase (n-C18:1) | CTP [cytosol] + hydrogen ion [cytosol] + 1,2-dioctadec-11-enoyl-sn-glycerol 3-phosphate [membrane] <-> diphosphate [cytosol] + CDP-1,2-dioctadec-11-enoylglycerol [membrane] | several | - | MG_437 | -
Phosphatidylglycerol synthase (n-C18:1) | Glycerol 3-phosphate [cytosol] + CDP-1,2-dioctadec-11-enoylglycerol [membrane] <-> CMP [cytosol] + 2 hydrogen ion [cytosol] + Phosphatidylglycerophosphate (dioctadec-11-enoyl, n-C18:1) [membrane] | several | - | MG_114 | -
glycosyltransferase (Phosphatidylglycerol (dihexadecanoyl, n-C16:0) ==> Diacylglycerol (n-16:0)) | H2O [cytosol] + Phosphatidylglycerol (dihexadecanoyl, n-C16:0) [membrane] <-> Glycerol 3-phosphate [cytosol] + 2 hydrogen ion [cytosol] + Diacylglycerol (n-16:0) [membrane] | several | - | MG_517 | -
glycosyltransferase (Phosphatidylglycerol (dihexadec-9-enoyl, n-C16:1) ==> Diacylglycerol (n-16:1)) | H2O [cytosol] + Phosphatidylglycerol (dihexadec-9-enoyl, n-C16:1) [membrane] <-> Glycerol 3-phosphate [cytosol] + Diacylglycerol (n-16:1) [membrane] | several | - | MG_517 | -
glycosyltransferase (Phosphatidylglycerol (dioctadec-11-enoyl, n-C18:1) ==> Diacylglycerol (n-18:1)) | H2O [cytosol] + Phosphatidylglycerol (dioctadec-11-enoyl, n-C18:1) [membrane] <-> Glycerol 3-phosphate [cytosol] + Diacylglycerol (n-18:1) [membrane] | several | - | MG_517 | -
glycerol transport via ABC system | ATP [cytosol] + H2O [cytosol] + Glycerol 3-phosphate [extracellular] <-> ADP [cytosol] + Glycerol 3-phosphate [cytosol] + hydrogen ion [cytosol] + phosphate [cytosol] | several | - | MG_188 and MG_189 and MG_186 and MG_187 | -
1-hexadecanoyl-sn-glycerol 3-phosphate O-acyltransferase (n-C16:0) | 2 hydrogen ion [cytosol] + 1-hexadec-9-enoyl-sn-glycerol 3-phosphate [cytosol] + Palmitoyl-ACP (n-C16:0ACP) [cytosol] <-> holo acyl carrier protein [cytosol] + 1,2-dihexadecanoyl-sn-glycerol 3-phosphate [membrane] | several | - | MG_212 | -
1-octadec-7-enoyl-sn-glycerol 3-phosphate O-acyltransferase (n-C18:1) | 1-octadec-11-enoyl-sn-glycerol 3-phosphate [cytosol] + cis-octadec-11-enoyl-[acyl-carrier protein] (n-C18:1) [cytosol] <-> holo acyl carrier protein [cytosol] + 1,2-dioctadec-11-enoyl-sn-glycerol 3-phosphate [membrane] | several | - | MG_212 | -
thamine transport via proton symport | hydrogen ion [extracellular] + thiamine [extracellular] <-> hydrogen ion [cytosol] + thiamine [cytosol] | several | - | - | -
acetate reversible transport via proton symport | acetate [extracellular] + hydrogen ion [extracellular] <-> acetate [cytosol] + hydrogen ion [cytosol] | several | - | - | -
adenine transport via proton symport | adenine [extracellular] + hydrogen ion [extracellular] <-> adenine [cytosol] + hydrogen ion [cytosol] | several | - | - | -
2-Oxoglutarate transport via proton symport | 2-Oxoglutarate [extracellular] + hydrogen ion [extracellular] <-> 2-Oxoglutarate [cytosol] + hydrogen ion [cytosol] | several | - | - | -
L-phenylalanine reversible transport via proton symport | hydrogen ion [extracellular] + L-tryptophan [extracellular] <-> hydrogen ion [cytosol] + L-tryptophan [cytosol] | several | - | MG_226 | -
L-tryptophan reversible transport via proton symport | hydrogen ion [extracellular] + L-phenylalanine [extracellular] <-> hydrogen ion [cytosol] + L-phenylalanine [cytosol] | several | - | MG_226 | -
L-tyrosine reversible transport via proton symport | hydrogen ion [extracellular] + L-tyrosine [extracellular] <-> hydrogen ion [cytosol] + L-tyrosine [cytosol] | several | - | MG_226 | -
L-phenylalanine reversible transport via proton symport | hydrogen ion [extracellular] + L-tryptophan [extracellular] <-> hydrogen ion [cytosol] + L-tryptophan [cytosol] | several | - | MG_225 | -
L-tryptophan reversible transport via proton symport | hydrogen ion [extracellular] + L-phenylalanine [extracellular] <-> hydrogen ion [cytosol] + L-phenylalanine [cytosol] | several | - | MG_225 | -
L-tyrosine reversible transport via proton symport | hydrogen ion [extracellular] + L-tyrosine [extracellular] <-> hydrogen ion [cytosol] + L-tyrosine [cytosol] | several | - | MG_225 | -
cobalt transport via ABC system | ATP [cytosol] + H2O [cytosol] + cobalt ion [extracellular] <-> ADP [cytosol] + cobalt ion [cytosol] + hydrogen ion [cytosol] + phosphate [cytosol] | several | - | MG_180 and MG_181 and MG_179 | -
nickel transport via ABC system | ATP [cytosol] + H2O [cytosol] + nickel [extracellular] <-> ADP [cytosol] + hydrogen ion [cytosol] + nickel [cytosol] + phosphate [cytosol] | several | - | MG_302 and MG_303 and MG_304 | -
chloride transport out via proton antiport (2:1) | 2 hydrogen ion [cytosol] + chloride ion [extracellular] <-> chloride ion [cytosol] + 2 hydrogen ion [extracellular] | several | - | - | -
DNA internalization (dApdAp) | 2 dAp-dAp [extracellular] + H2O [extracellular] <-> dAp-dAp [cytosol] + 2 dAMP [extracellular] + hydrogen ion [extracellular] | several | - | MG_316 | -
DNA internalization (dCpdCp) | 2 dCp-dCp [extracellular] + H2O [extracellular] <-> dCp-dCp [cytosol] + 2 dCMP [extracellular] + hydrogen ion [extracellular] | several | - | MG_316 | -
DNA internalization (dGpdGp) | 2 dGp-dGp [extracellular] + H2O [extracellular] <-> dGp-dGp [cytosol] + 2 dGMP [extracellular] + hydrogen ion [extracellular] | several | - | MG_316 | -
DNA internalization (dTpdTp) | 2 dTp-dTp [extracellular] + H2O [extracellular] <-> dTp-dTp [cytosol] + 2 dTMP [extracellular] + hydrogen ion [extracellular] | several | - | MG_316 | -
cytidine transport via proton symport | cytidine [extracellular] + hydrogen ion [extracellular] <-> cytidine [cytosol] + hydrogen ion [cytosol] | several | - | - | -
deoxyadenosine transport via proton symport | deoxyadenosine [extracellular] + hydrogen ion [extracellular] <-> deoxyadenosine [cytosol] + hydrogen ion [cytosol] | several | - | - | -
glycerol transport via ABC system | ATP [cytosol] + H2O [cytosol] + glycerol [extracellular] <-> ADP [cytosol] + glycerol [cytosol] + hydrogen ion [cytosol] + phosphate [cytosol] | several | - | MG_188 and MG_189 and MG_186 and MG_187 | -
cardiolipin synthase (periplasmic, n-C16:0) | 2 Phosphatidylglycerol (dihexadecanoyl, n-C16:0) [membrane] <-> glycerol [cytosol] + cardiolipin (tetrahexadecanoyl, n-C16:0) [membrane] | several | - | - | -
cardiolipin synthase (periplasmic, n-C16:1) | 2 Phosphatidylglycerol (dihexadec-9-enoyl, n-C16:1) [membrane] <-> glycerol [cytosol] + cardiolipin (tetrahexadec-9-enoyl, n-C16:1) [membrane] | several | - | - | -
cardiolipin synthase (periplasmic, n-C18:1) | 2 Phosphatidylglycerol (dioctadec-11-enoyl, n-C18:1) [membrane] <-> glycerol [cytosol] + cardiolipin (tetraoctadec-11-enoyl, n-C18:1) [membrane] | several | - | - | -
glycerol transport via diffusion | glycerol [extracellular] <-> glycerol [cytosol] | several | - | MG_033 | -
L-glutamine transport via ABC system | ATP [cytosol] + H2O [cytosol] + L-glutamine [extracellular] <-> ADP [cytosol] + L-glutamine [cytosol] + hydrogen ion [cytosol] + phosphate [cytosol] | several | - | - | -
guanine transport via proton symport | guanine [extracellular] + hydrogen ion [extracellular] <-> guanine [cytosol] + hydrogen ion [cytosol] | several | - | - | -
calcium-transporting ATPase | ATP [cytosol] + H2O [cytosol] + calcium ion [extracellular] <-> ADP [cytosol] + calcium ion [cytosol] + hydrogen ion [cytosol] + phosphate [cytosol] | several | - | MG_071 | -
copper-transporting ATPase | ATP [cytosol] + H2O [cytosol] + cupric ion [extracellular] <-> ADP [cytosol] + cupric ion [cytosol] + hydrogen ion [cytosol] + phosphate [cytosol] | several | - | MG_071 | -
iron (II) transporting ATPase | ATP [cytosol] + H2O [cytosol] + ferrous iron [extracellular] <-> ADP [cytosol] + ferrous iron [cytosol] + hydrogen ion [cytosol] + phosphate [cytosol] | several | - | MG_071 | -
iron (III) transporting ATPase | ATP [cytosol] + H2O [cytosol] + ferric iron [extracellular] <-> ADP [cytosol] + ferric iron [cytosol] + hydrogen ion [cytosol] + phosphate [cytosol] | several | - | MG_071 | -
Magnesium-transporting ATPase | ATP [cytosol] + H2O [cytosol] + magnesium ion [extracellular] <-> ADP [cytosol] + hydrogen ion [cytosol] + magnesium ion [cytosol] + phosphate [cytosol] | several | - | MG_071 | -
Manganese-transporting ATPase | ATP [cytosol] + H2O [cytosol] + manganese ion [extracellular] <-> ADP [cytosol] + hydrogen ion [cytosol] + manganese ion [cytosol] + phosphate [cytosol] | several | - | MG_071 | -
molybdate transporting ATPase | ATP [cytosol] + H2O [cytosol] + Molybdate [extracellular] <-> ADP [cytosol] + hydrogen ion [cytosol] + Molybdate [cytosol] + phosphate [cytosol] | several | - | MG_071 | -
zinc-transporting ATPase | ATP [cytosol] + H2O [cytosol] + zinc ion [extracellular] <-> ADP [cytosol] + hydrogen ion [cytosol] + phosphate [cytosol] + zinc ion [cytosol] | several | - | MG_071 | -
sodium transport out via proton antiport | hydrogen ion [cytosol] + sodium ion [extracellular] <-> sodium ion [cytosol] + hydrogen ion [extracellular] | several | - | MG_322 and MG_323 | -
thymine transport via proton antiport | hydrogen ion [cytosol] + thymine [extracellular] <-> thymine [cytosol] + hydrogen ion [extracellular] | several | - | - | -
potassium transport in via proton symport | hydrogen ion [extracellular] + potassium ion [extracellular] <-> hydrogen ion [cytosol] + potassium ion [cytosol] | several | - | MG_322 and MG_323 | -
oligopeptide (Ala) transport via ABC system | ATP [cytosol] + H2O [cytosol] + L-alanyl-L-alanine [extracellular] <-> ADP [cytosol] + L-alanyl-L-alanine [cytosol] + hydrogen ion [cytosol] + phosphate [cytosol] | several | - | MG_077 and MG_321 and MG_080 and MG_078 and MG_079 | -
oligopeptide (Arg) transport via ABC system | ATP [cytosol] + H2O [cytosol] + L-arginyl-L-arginine [extracellular] <-> ADP [cytosol] + L-arginyl-L-arginine [cytosol] + hydrogen ion [cytosol] + phosphate [cytosol] | several | - | MG_077 and MG_321 and MG_080 and MG_078 and MG_079 | -
oligopeptide (Asn) transport via ABC system | ATP [cytosol] + H2O [cytosol] + L-asparaginyl-L-asparagine [extracellular] <-> ADP [cytosol] + L-asparaginyl-L-asparagine [cytosol] + hydrogen ion [cytosol] + phosphate [cytosol] | several | - | MG_077 and MG_321 and MG_080 and MG_078 and MG_079 | -
oligopeptide (Asp) transport via ABC system | ATP [cytosol] + H2O [cytosol] + L-aspartyl-L-aspartic Acid [extracellular] <-> ADP [cytosol] + L-aspartyl-L-aspartic Acid [cytosol] + hydrogen ion [cytosol] + phosphate [cytosol] | several | - | MG_077 and MG_321 and MG_080 and MG_078 and MG_079 | -
oligopeptide (Cys) transport via ABC system | ATP [cytosol] + H2O [cytosol] + L-cysteinyl-L-cysteine [extracellular] <-> ADP [cytosol] + L-cysteinyl-L-cysteine [cytosol] + hydrogen ion [cytosol] + phosphate [cytosol] | several | - | MG_077 and MG_321 and MG_080 and MG_078 and MG_079 | -
oligopeptide (Gln) transport via ABC system | ATP [cytosol] + H2O [cytosol] + L-glutaminyl-L-glutamine [extracellular] <-> ADP [cytosol] + L-glutaminyl-L-glutamine [cytosol] + hydrogen ion [cytosol] + phosphate [cytosol] | several | - | MG_077 and MG_321 and MG_080 and MG_078 and MG_079 | -
oligopeptide (Glu) transport via ABC system | ATP [cytosol] + H2O [cytosol] + L-glutamyl-L-glutamic acid [extracellular] <-> ADP [cytosol] + L-glutamyl-L-glutamic acid [cytosol] + hydrogen ion [cytosol] + phosphate [cytosol] | several | - | MG_077 and MG_321 and MG_080 and MG_078 and MG_079 | -
oligopeptide (Gly) transport via ABC system | ATP [cytosol] + H2O [cytosol] + L-glycyl-L-glycine [extracellular] <-> ADP [cytosol] + L-glycyl-L-glycine [cytosol] + hydrogen ion [cytosol] + phosphate [cytosol] | several | - | MG_077 and MG_321 and MG_080 and MG_078 and MG_079 | -
oligopeptide (His) transport via ABC system | ATP [cytosol] + H2O [cytosol] + L-histidyl-L-histidine [extracellular] <-> ADP [cytosol] + hydrogen ion [cytosol] + L-histidyl-L-histidine [cytosol] + phosphate [cytosol] | several | - | MG_077 and MG_321 and MG_080 and MG_078 and MG_079 | -
oligopeptide (Ile) transport via ABC system | ATP [cytosol] + H2O [cytosol] + L-isoleucyl-L-isoleucine [extracellular] <-> ADP [cytosol] + hydrogen ion [cytosol] + L-isoleucyl-L-isoleucine [cytosol] + phosphate [cytosol] | several | - | MG_077 and MG_321 and MG_080 and MG_078 and MG_079 | -
oligopeptide (Leu) transport via ABC system | ATP [cytosol] + H2O [cytosol] + L-leucyl-L-leucine [extracellular] <-> ADP [cytosol] + hydrogen ion [cytosol] + L-leucyl-L-leucine [cytosol] + phosphate [cytosol] | several | - | MG_077 and MG_321 and MG_080 and MG_078 and MG_079 | -
oligopeptide (Lys) transport via ABC system | ATP [cytosol] + H2O [cytosol] + L-lysyl-L-lysine [extracellular] <-> ADP [cytosol] + hydrogen ion [cytosol] + L-lysyl-L-lysine [cytosol] + phosphate [cytosol] | several | - | MG_077 and MG_321 and MG_080 and MG_078 and MG_079 | -
oligopeptide (Met) transport via ABC system | ATP [cytosol] + H2O [cytosol] + L-methionyl-L-methionine [extracellular] <-> ADP [cytosol] + hydrogen ion [cytosol] + L-methionyl-L-methionine [cytosol] + phosphate [cytosol] | several | - | MG_077 and MG_321 and MG_080 and MG_078 and MG_079 | -
oligopeptide (Phe) transport via ABC system | ATP [cytosol] + H2O [cytosol] + L-phenylalanyl-L-phenylalanine [extracellular] <-> ADP [cytosol] + hydrogen ion [cytosol] + L-phenylalanyl-L-phenylalanine [cytosol] + phosphate [cytosol] | several | - | MG_077 and MG_321 and MG_080 and MG_078 and MG_079 | -
oligopeptide (Pro) transport via ABC system | ATP [cytosol] + H2O [cytosol] + L-prolyl-L-proline [extracellular] <-> ADP [cytosol] + hydrogen ion [cytosol] + phosphate [cytosol] + L-prolyl-L-proline [cytosol] | several | - | MG_077 and MG_321 and MG_080 and MG_078 and MG_079 | -
oligopeptide (Ser) transport via ABC system | ATP [cytosol] + H2O [cytosol] + L-seryl-L-serine [extracellular] <-> ADP [cytosol] + hydrogen ion [cytosol] + phosphate [cytosol] + L-seryl-L-serine [cytosol] | several | - | MG_077 and MG_321 and MG_080 and MG_078 and MG_079 | -
oligopeptide (Thr) transport via ABC system | ATP [cytosol] + H2O [cytosol] + L-threonyl-L-threonine [extracellular] <-> ADP [cytosol] + hydrogen ion [cytosol] + phosphate [cytosol] + L-threonyl-L-threonine [cytosol] | several | - | MG_077 and MG_321 and MG_080 and MG_078 and MG_079 | -
oligopeptide (Trp) transport via ABC system | ATP [cytosol] + H2O [cytosol] + L-trytophanyl-L-trytophan [extracellular] <-> ADP [cytosol] + hydrogen ion [cytosol] + phosphate [cytosol] + L-trytophanyl-L-trytophan [cytosol] | several | - | MG_077 and MG_321 and MG_080 and MG_078 and MG_079 | -
oligopeptide (Tyr) transport via ABC system | ATP [cytosol] + H2O [cytosol] + L-tyrosyl-L-tyrosine [extracellular] <-> ADP [cytosol] + hydrogen ion [cytosol] + phosphate [cytosol] + L-tyrosyl-L-tyrosine [cytosol] | several | - | MG_077 and MG_321 and MG_080 and MG_078 and MG_079 | -
oligopeptide (Val) transport via ABC system | ATP [cytosol] + H2O [cytosol] + L-valyl-L-valine [extracellular] <-> ADP [cytosol] + hydrogen ion [cytosol] + phosphate [cytosol] + L-valyl-L-valine [cytosol] | several | - | MG_077 and MG_321 and MG_080 and MG_078 and MG_079 | -
2-aminoethylphosphonate transport via ABC system | ATP [cytosol] + H2O [cytosol] + 2-aminoethylphosphonate [extracellular] <-> ADP [cytosol] + 2-aminoethylphosphonate [cytosol] + hydrogen ion [cytosol] + phosphate [cytosol] | several | - | MG_289 and MG_290 and MG_291 | -
phosphate transport via ABC system | ATP [cytosol] + H2O [cytosol] + phosphate [extracellular] <-> ADP [cytosol] + hydrogen ion [cytosol] + 2 phosphate [cytosol] | several | - | MG_410 and MG_411 and MG_412 | -
sulfate transporting ATPase | ATP [cytosol] + H2O [cytosol] + sulphate [extracellular] <-> ADP [cytosol] + hydrogen ion [cytosol] + phosphate [cytosol] + sulphate [cytosol] | several | - | - | -
spermidine transport via ABC system | ATP [cytosol] + H2O [cytosol] + spermidine [extracellular] <-> ADP [cytosol] + hydrogen ion [cytosol] + phosphate [cytosol] + spermidine [cytosol] | several | - | MG_045 and MG_044 and MG_043 and MG_042 | -
putrescine transport via ABC system | ATP [cytosol] + H2O [cytosol] + putrescine [extracellular] <-> ADP [cytosol] + hydrogen ion [cytosol] + phosphate [cytosol] + putrescine [cytosol] | several | - | MG_045 and MG_044 and MG_043 and MG_042 | -
uracil transport via proton symport | hydrogen ion [extracellular] + uracil [extracellular] <-> hydrogen ion [cytosol] + uracil [cytosol] | several | - | - | -
pyridoxal transport | Pyridoxal [extracellular] <-> Pyridoxal [cytosol] | several | - | - | -
Acetylaldehyde transport | acetaldehyde [cytosol] <-> acetaldehyde [extracellular] | several | - | - | -
carbamoyl phosphate transport | carbamoyl phosphate [extracellular] <-> carbamoyl phosphate [cytosol] | several | - | - | -
5-carboxymethylaminomethyl-2-thiouridine transport | 5-carboxymethylaminomethyl-2-thiouridine [extracellular] <-> 5-carboxymethylaminomethyl-2-thiouridine [cytosol] | several | - | - | -
carbon dioxide transport | CO2 [extracellular] <-> CO2 [cytosol] | several | - | - | -
coenzyme A transport | CoA [extracellular] <-> CoA [cytosol] | several | - | - | -
2'-deoxyinosine transport | 2'-deoxyinosine [extracellular] <-> 2'-deoxyinosine [cytosol] | several | - | - | -
Formate transport | Formate [extracellular] <-> Formate [cytosol] | several | - | - | -
metabolite_ix_11 | Formate [cytosol] <-> metabolite_constraint_ix_6 [none] | several | - | - | -
metabolite_ix_10 | N-Formyl-L-methionine [cytosol] <-> metabolite_constraint_ix_6 [none] + metabolite_constraint_ix_7 [none] | several | - | - | -
metabolite_ix_12 | 10-formyl-tetrahydrofolate [cytosol] <-> metabolite_constraint_ix_5 [none] + metabolite_constraint_ix_6 [none] | several | - | - | -
metabolite_ix_37 | 5,6,7,8-Tetrahydrofolate [cytosol] <-> metabolite_constraint_ix_5 [none] | several | - | - | -
metabolite_ix_26 | L-Methionine [cytosol] <-> metabolite_constraint_ix_7 [none] | several | - | - | -
D-fructose transport via PEP:Pyr PTS | phosphoenolpyruvate [cytosol] + D-Fructose [extracellular] <-> D-Fructose 1-phosphate [cytosol] + pyruvate [cytosol] | several | - | MG_429 and MG_041 and MG_062 | -
D-glucose transport via PEP:Pyr PTS | phosphoenolpyruvate [cytosol] + D-Glucose [extracellular] <-> D-Glucose 6-phosphate [cytosol] + pyruvate [cytosol] | several | - | MG_429 and MG_069 and MG_041 | -
Glucose-6-phosphate transport via phosphate antiport | 2 phosphate [cytosol] + D-Glucose 6-phosphate [extracellular] <-> D-Glucose 6-phosphate [cytosol] + 2 phosphate [extracellular] | several | - | MG_061 | -
2'-O-methylguanosine transport | 2'-O-methylguanosine [extracellular] <-> 2'-O-methylguanosine [cytosol] | several | - | - | -
Water transport | H2O [extracellular] <-> H2O [cytosol] | several | - | - | -
hydrogen peroxide transport | hydrogen peroxide [extracellular] <-> hydrogen peroxide [cytosol] | several | - | - | -
Hexadecanoate (n-C16:0) transport | Hexadecanoate (n-C16:0) [extracellular] <-> Hexadecanoate (n-C16:0) [cytosol] | several | - | - | -
Hexadecenoate (n-C16:1) transport | Hexadecenoate (n-C16:1) [extracellular] <-> Hexadecenoate (n-C16:1) [cytosol] | several | - | - | -
lysidine transport | lysidine [extracellular] <-> lysidine [cytosol] | several | - | - | -
Lipoate transport | lipoate [extracellular] <-> lipoate [cytosol] | several | - | - | -
1-methylguanosine transport | 1-methylguanosine [extracellular] <-> 1-methylguanosine [cytosol] | several | - | - | -
N(2)-methylguanosine transport | N(2)-methylguanosine [extracellular] <-> N(2)-methylguanosine [cytosol] | several | - | - | -
N6,N6-dimethyladenine transport | N6,N6-dimethyladenosine [extracellular] <-> N6,N6-dimethyladenosine [cytosol] | several | - | - | -
7-methylguanosine transport | 7-methylguanosine [extracellular] <-> 7-methylguanosine [cytosol] | several | - | - | -
nicotinate transport | nicotinate [extracellular] <-> nicotinate [cytosol] | several | - | - | -
ammonia reversible transport | ammonium [extracellular] <-> ammonium [cytosol] | several | - | - | -
oxygen transport | oxygen [extracellular] <-> oxygen [cytosol] | several | - | - | -
oxaloacetate transport | oxaloacetate [extracellular] <-> oxaloacetate [cytosol] | several | - | - | -
octadecenoate (n-C18:1) transport | octadecenoate (n-C18:1) [extracellular] <-> octadecenoate (n-C18:1) [cytosol] | several | - | - | -
pseudouridine transport | pseudouridine [extracellular] <-> pseudouridine [cytosol] | several | - | - | -
riboflavin, oxidized transport | riboflavin, oxidized [extracellular] <-> riboflavin, oxidized [cytosol] | several | - | - | -
4-thiouridine transport | 4-thiouridine [extracellular] <-> 4-thiouridine [cytosol] | several | - | - | -
Sterol transport | cholesterol [extracellular] <-> cholesterol [membrane] | several | - | - | -
5,6,7,8-Tetrahydrofolate transport | 5,6,7,8-Tetrahydrofolate [extracellular] <-> 5,6,7,8-Tetrahydrofolate [cytosol] | several | - | - | -
2'-O-methyluridine transport | 2'-O-methyluridine [extracellular] <-> 2'-O-methyluridine [cytosol] | several | - | - | -
metabolite_ix_2 | ADP [cytosol] <-> metabolite_constraint_ix_1 [none] | several | - | - | -
metabolite_ix_4 | AMP [cytosol] <-> metabolite_constraint_ix_1 [none] | several | - | - | -
metabolite_ix_5 | ATP [cytosol] <-> metabolite_constraint_ix_1 [none] | several | - | - | -
metabolite_ix_7 | CMP [cytosol] <-> metabolite_constraint_ix_2 [none] | several | - | - | -
metabolite_ix_8 | CTP [cytosol] <-> metabolite_constraint_ix_2 [none] | several | - | - | -
metabolite_ix_13 | GDP [cytosol] <-> metabolite_constraint_ix_3 [none] | several | - | - | -
metabolite_ix_15 | GMP [cytosol] <-> metabolite_constraint_ix_3 [none] | several | - | - | -
metabolite_ix_17 | GTP [cytosol] <-> metabolite_constraint_ix_3 [none] | several | - | - | -
metabolite_ix_40 | UMP [cytosol] <-> metabolite_constraint_ix_4 [none] | several | - | - | -
metabolite_ix_42 | UTP [cytosol] <-> metabolite_constraint_ix_4 [none] | several | - | - | -
phosphatidylglycerol phosphate phosphatase (n-C16:0) | H2O [cytosol] + Phosphatidylglycerophosphate (dihexadecanoyl, n-C16:0) [membrane] <-> phosphate [cytosol] + Phosphatidylglycerol (dihexadecanoyl, n-C16:0) [membrane] | several | - | - | -
phosphatidylglycerol phosphate phosphatase (n-C16:1) | H2O [cytosol] + Phosphatidylglycerophosphate (dihexadec-9-enoyl, n-C16:1) [membrane] <-> phosphate [cytosol] + Phosphatidylglycerol (dihexadec-9-enoyl, n-C16:1) [membrane] | several | - | - | -
phosphatidylglycerol phosphate phosphatase (n-C18:1) | H2O [cytosol] + Phosphatidylglycerophosphate (dioctadec-11-enoyl, n-C18:1) [membrane] <-> phosphate [cytosol] + Phosphatidylglycerol (dioctadec-11-enoyl, n-C18:1) [membrane] | several | - | - | -

Genes: MG_405, MG_404, MG_403, MG_402, MG_401, MG_398, MG_399, MG_400, MG_437, MG_517, MG_114, MG_212, MG_226, MG_225, MG_180, MG_181, MG_179, MG_302, MG_303, MG_304, MG_316, MG_429, MG_041, MG_062, MG_188, MG_189, MG_186, MG_187, MG_069, MG_033, MG_071, MG_322, MG_323, MG_077, MG_321, MG_080, MG_078, MG_079, MG_289, MG_290, MG_291, MG_410, MG_411, MG_412, MG_045, MG_044, MG_043, MG_042, MG_061